CoA synthesis in Escherichia coli 1 2741
Subsystem of AGORA2 Escherichia coli 1 2741, a genome-scale metabolic model of Escherichia coli 1 2741, version 2.01. It holds 13 reactions and 11 genes.

1. ATP:Pantothenate 4-Phosphotransferase, EC 2.7.1.33
   ATP + pantetheine ⇌ ADP + H+ + Pantetheine 4-phosphate  (cytosol)
   Genes: 869669.4.4089_7.peg

2. Phosphopantetheine Adenylyltransferase (Ec 2.7.7.3)
   ATP + H+ + Pantetheine 4-phosphate → Dephospho-CoA + Diphosphate  (cytosol)
   Genes: 869669.4.3687_15.peg

3. Dephospho Coenzyme A Kinase, EC 2.7.1.24
   ATP + Dephospho-CoA → ADP + CoA + H+  (cytosol)
   Genes: 869669.4.189_12.peg

4. 2 dehydropantoate formaldehyde lyase 3 methyl 2 oxobutanoate forming
   2-Dehydropantoate ⇌ 3-methyl-2-oxobutanoate + formaldehyde  (cytosol)
   Genes: EC12741_RS07310

5. 3-methyl-2-oxobutanoate hydroxymethyltransferase, EC 2.1.2.11
   3-methyl-2-oxobutanoate + H2O + 5,10-Methylenetetrahydrofolate → 2-Dehydropantoate + 5,6,7,8-Tetrahydrofolate  (cytosol)
   Genes: 869669.4.219.peg

6. 2-dehydropantoate 2-reductase, EC 1.1.1.169
   2-Dehydropantoate + H+ + NADPH → NADP+ + (R)-Pantoate  (cytosol)
   Genes: 869669.4.1588.peg

7. pantothenate synthase, EC 6.3.2.1
   beta-alanine + ATP + (R)-Pantoate → AMP + H+ + (R)-Pantothenate + Diphosphate  (cytosol)
   Genes: 869669.4.218.peg

8. Pantothenate Kinase, EC 2.7.1.33
   ATP + (R)-Pantothenate → D-4-Phosphopantothenate + ADP + H+  (cytosol)
   Genes: 869669.4.4089_7.peg

9. Phosphopantothenate-Cysteine Ligase, EC 6.3.2.-, 6.3.2.5
   D-4-Phosphopantothenate + ATP + L-cysteine → N-((R)-4-Phosphopantothenoyl)-L-cysteine + AMP + H+ + Diphosphate  (cytosol)
   Genes: EC12741_RS09365

10. Phosphopantothenoylcysteine Decarboxylase, EC 4.1.1.36
   N-((R)-4-Phosphopantothenoyl)-L-cysteine + H+ → CO2 + Pantetheine 4-phosphate  (cytosol)
   Genes: 869669.4.3692.peg

11. (R)-4-Phosphopantothenate:L-Cysteine Ligase Ec:6.3.2.5
   D-4-Phosphopantothenate + CTP + L-cysteine → N-((R)-4-Phosphopantothenoyl)-L-cysteine + CMP + H+ + Diphosphate  (cytosol)
   Genes: 869669.4.3692.peg

12. acyl-carrier protein synthase, EC 2.7.8.7
   apoprotein + CoA → acyl carrier protein + H+ + adenosine 3,5-bismonophosphate(4-)  (cytosol)
   Genes: EC12741_RS18430

13. [acyl-carrier-protein] phosphodiesterase, EC 3.1.4.14
   acyl carrier protein + H2O → apoprotein + H+ + Pantetheine 4-phosphate  (cytosol)
   Genes: EC12741_RS19220

Genes: EC12741_RS07310, EC12741_RS18430, EC12741_RS19220, 869669.4.189_12.peg, 869669.4.1588.peg, 869669.4.219.peg, 869669.4.218.peg, 869669.4.4089_7.peg, 869669.4.3692.peg, EC12741_RS09365, 869669.4.3687_15.peg